A KEGG organism pathway
Organism: Anaerolinea thermophila (Prokaryotes > Bacteria > Chloroflexota > Anaerolinea)
The steps and any description are KEGG's general ones. This genome's genes are matched to them by orthology.

## Reaction sequence 1
1) Pyruvate => (S)-2-Acetolactate. (S)-2-Acetolactate + CO2 <=> 2 Pyruvate (R00226, EC 2.2.1.6). Catalysed by acetolactate synthase I/II/III large subunit: ilvB (ANT_03260); acetolactate synthase I/III small subunit: ilvN (ANT_03270).
2) (S)-2-Acetolactate <=> 3-Hydroxy-3-methyl-2-oxobutanoic acid (R05071, EC 1.1.1.86). Catalysed by ketol-acid reductoisomerase: ilvC (ANT_03280).
3) 3-Hydroxy-3-methyl-2-oxobutanoic acid => (R)-2,3-Dihydroxy-3-methylbutanoate. (R)-2,3-Dihydroxy-3-methylbutanoate + NADP+ <=> 3-Hydroxy-3-methyl-2-oxobutanoic acid + NADPH + H+ (R04440, EC 1.1.1.86). Catalysed by ketol-acid reductoisomerase: ilvC.
- Alternative to steps 2-3: (S)-2-Acetolactate => (R)-2,3-Dihydroxy-3-methylbutanoate. (R)-2,3-Dihydroxy-3-methylbutanoate + NADP+ <=> (S)-2-Acetolactate + NADPH + H+ (R04439, EC 1.1.1.86). Catalysed by ketol-acid reductoisomerase: ilvC.
4) (R)-2,3-Dihydroxy-3-methylbutanoate => 3-Methyl-2-oxobutanoic acid. (R)-2,3-Dihydroxy-3-methylbutanoate <=> 3-Methyl-2-oxobutanoic acid + H2O (R04441, EC 4.2.1.9). Catalysed by dihydroxy-acid dehydratase: ilvD (ANT_03250).
5) 3-Methyl-2-oxobutanoic acid <=> L-Valine. L-Valine + 2-Oxoglutarate <=> 3-Methyl-2-oxobutanoic acid + L-Glutamate (R01214, EC 2.6.1.42). Catalysed by branched-chain amino acid aminotransferase: ilvE (ANT_03350), ANT_14540.
6) New starting compound: 2-Oxobutanoate => (S)-2-Aceto-2-hydroxybutanoate. Pyruvate + 2-Oxobutanoate <=> (S)-2-Aceto-2-hydroxybutanoate + CO2 (R08648, EC 2.2.1.6). Catalysed by acetolactate synthase I/II/III large subunit: ilvB; acetolactate synthase I/III small subunit: ilvN.
7) (S)-2-Aceto-2-hydroxybutanoate <=> (R)-3-Hydroxy-3-methyl-2-oxopentanoate (R05069, EC 1.1.1.86). Catalysed by ketol-acid reductoisomerase: ilvC.
8) (R)-3-Hydroxy-3-methyl-2-oxopentanoate => (R)-2,3-Dihydroxy-3-methylpentanoate. (R)-2,3-Dihydroxy-3-methylpentanoate + NADP+ <=> (R)-3-Hydroxy-3-methyl-2-oxopentanoate + NADPH + H+ (R05068, EC 1.1.1.86). Catalysed by ketol-acid reductoisomerase: ilvC.
9) (R)-2,3-Dihydroxy-3-methylpentanoate => (S)-3-Methyl-2-oxopentanoic acid. (R)-2,3-Dihydroxy-3-methylpentanoate <=> (S)-3-Methyl-2-oxopentanoic acid + H2O (R05070, EC 4.2.1.9). Catalysed by dihydroxy-acid dehydratase: ilvD.
10) (S)-3-Methyl-2-oxopentanoic acid <=> L-Isoleucine. L-Isoleucine + 2-Oxoglutarate <=> (S)-3-Methyl-2-oxopentanoic acid + L-Glutamate (R02199, EC 2.6.1.42). Catalysed by branched-chain amino acid aminotransferase: ilvE, ANT_14540.

## Reaction sequence 2
1) 5-Phospho-alpha-D-ribose 1-diphosphate => 1-(5-Phospho-D-ribosyl)-ATP. 1-(5-Phospho-D-ribosyl)-ATP + Diphosphate <=> ATP + 5-Phospho-alpha-D-ribose 1-diphosphate (R01071, EC 2.4.2.17). Catalysed by ATP phosphoribosyltransferase: hisG (ANT_23760).
2) 1-(5-Phospho-D-ribosyl)-ATP => Phosphoribosyl-AMP. 1-(5-Phospho-D-ribosyl)-ATP + H2O <=> Phosphoribosyl-AMP + Diphosphate (R04035, EC 3.6.1.31). Catalysed by phosphoribosyl-ATP pyrophosphohydrolase: hisE (ANT_23680).
3) Phosphoribosyl-AMP => 5-(5-Phospho-D-ribosylaminoformimino)-1-(5-phosphoribosyl)-imidazole-4-carboxamide. Phosphoribosyl-AMP + H2O <=> 5-(5-Phospho-D-ribosylaminoformimino)-1-(5-phosphoribosyl)-imidazole-4-carboxamide (R04037, EC 3.5.4.19). Catalysed by phosphoribosyl-AMP cyclohydrolase: hisI (ANT_23690).
4) 5-(5-Phospho-D-ribosylaminoformimino)-1-(5-phosphoribosyl)-imidazole-4-carboxamide <=> N-(5'-Phospho-D-1'-ribulosylformimino)-5-amino-1-(5''-phospho-D-ribosyl)-4-imidazolecarboxamide (R04640, EC 5.3.1.16). Catalysed by phosphoribosylformimino-5-aminoimidazole carboxamide ribotide isomerase: hisA (ANT_23710).
5) N-(5'-Phospho-D-1'-ribulosylformimino)-5-amino-1-(5''-phospho-D-ribosyl)-4-imidazolecarboxamide => D-erythro-1-(Imidazol-4-yl)glycerol 3-phosphate. N-(5'-Phospho-D-1'-ribulosylformimino)-5-amino-1-(5''-phospho-D-ribosyl)-4-imidazolecarboxamide + L-Glutamine <=> D-erythro-1-(Imidazol-4-yl)glycerol 3-phosphate + 1-(5'-Phosphoribosyl)-5-amino-4-imidazolecarboxamide + L-Glutamate (R04558, EC 4.3.2.10). Catalysed by imidazole glycerol-phosphate synthase subunit HisF: hisF (ANT_23700); imidazole glycerol-phosphate synthase subunit HisH: hisH (ANT_23720).
6) D-erythro-1-(Imidazol-4-yl)glycerol 3-phosphate => 3-(Imidazol-4-yl)-2-oxopropyl phosphate. D-erythro-1-(Imidazol-4-yl)glycerol 3-phosphate <=> 3-(Imidazol-4-yl)-2-oxopropyl phosphate + H2O (R03457, EC 4.2.1.19). Catalysed by imidazoleglycerol-phosphate dehydratase: hisB (ANT_23730).
7) 3-(Imidazol-4-yl)-2-oxopropyl phosphate => L-Histidinol phosphate. L-Histidinol phosphate + 2-Oxoglutarate <=> 3-(Imidazol-4-yl)-2-oxopropyl phosphate + L-Glutamate (R03243, EC 2.6.1.9). Catalysed by histidinol-phosphate aminotransferase: hisC (ANT_23740).
8) L-Histidinol phosphate => L-Histidinol. L-Histidinol phosphate + H2O <=> L-Histidinol + Orthophosphate (R03013, EC 3.1.3.15). Catalysed by histidinol-phosphatase: ANT_07600.
9) L-Histidinol => L-Histidinal. L-Histidinol + NAD+ <=> L-Histidinal + NADH + H+ (R03012, EC 1.1.1.23). Catalysed by histidinol dehydrogenase: hisD (ANT_23750).
10) L-Histidinal => L-Histidine. L-Histidinal + H2O + NAD+ <=> L-Histidine + NADH + H+ (R01163, EC 1.1.1.23). Catalysed by histidinol dehydrogenase: hisD.

## Reaction sequence 3
1) Glycerone phosphate <=> D-Glyceraldehyde 3-phosphate. D-Glyceraldehyde 3-phosphate <=> Glycerone phosphate (R01015, EC 5.3.1.1). Catalysed by triosephosphate isomerase (TIM): tpiA (ANT_19280).
2) D-Glyceraldehyde 3-phosphate <=> 3-Phospho-D-glyceroyl phosphate. D-Glyceraldehyde 3-phosphate + Orthophosphate + NAD+ <=> 3-Phospho-D-glyceroyl phosphate + NADH + H+ (R01061, EC 1.2.1.12). Catalysed by glyceraldehyde 3-phosphate dehydrogenase (phosphorylating): gap (ANT_13250).
3) 3-Phospho-D-glyceroyl phosphate <=> 3-Phospho-D-glycerate. ATP + 3-Phospho-D-glycerate <=> ADP + 3-Phospho-D-glyceroyl phosphate (R01512, EC 2.7.2.3). Catalysed by phosphoglycerate kinase: pgk (ANT_13240).
- Alternative to steps 2-3: D-Glyceraldehyde 3-phosphate => 3-Phospho-D-glycerate. D-Glyceraldehyde 3-phosphate + H2O + 2 Oxidized ferredoxin <=> 3-Phospho-D-glycerate + 2 H+ + 2 Reduced ferredoxin (R07159, EC 1.2.7.6). Catalysed by glyceraldehyde-3-phosphate dehydrogenase (ferredoxin): ANT_14840.
4) 3-Phospho-D-glycerate <=> 2-Phospho-D-glycerate. 2-Phospho-D-glycerate <=> 3-Phospho-D-glycerate (R01518, EC 5.4.2.11). Catalysed by 2,3-bisphosphoglycerate-dependent phosphoglycerate mutase: ANT_16370, gpmA (ANT_22810), ANT_26830.
5) 2-Phospho-D-glycerate <=> Phosphoenolpyruvate. 2-Phospho-D-glycerate <=> Phosphoenolpyruvate + H2O (R00658, EC 4.2.1.11). Catalysed by enolase 1/2/3: eno (ANT_25420).
6) Phosphoenolpyruvate => Pyruvate. ATP + Pyruvate <=> ADP + Phosphoenolpyruvate (R00200, EC 2.7.1.40). Catalysed by pyruvate kinase: pyk (ANT_18110).

## Reaction sequence 4
1) Chorismate => Anthranilate. Chorismate + Ammonia <=> Anthranilate + Pyruvate + H2O (R00985, EC 4.1.3.27). Catalysed by anthranilate synthase component I: trpE (ANT_05950); anthranilate synthase component II: trpG (ANT_05940). Alternatively: Chorismate + L-Glutamine <=> Anthranilate + Pyruvate + L-Glutamate (R00986, EC 4.1.3.27). Catalysed by anthranilate synthase component I: trpE; anthranilate synthase component II: trpG.
2) Anthranilate => N-(5-Phospho-D-ribosyl)anthranilate. N-(5-Phospho-D-ribosyl)anthranilate + Diphosphate <=> Anthranilate + 5-Phospho-alpha-D-ribose 1-diphosphate (R01073, EC 2.4.2.18). Catalysed by anthranilate phosphoribosyltransferase: trpD (ANT_05930).
3) N-(5-Phospho-D-ribosyl)anthranilate <=> 1-(2-Carboxyphenylamino)-1-deoxy-D-ribulose 5-phosphate (R03509, EC 5.3.1.24). Catalysed by phosphoribosylanthranilate isomerase: trpF (ANT_05910).
4) 1-(2-Carboxyphenylamino)-1-deoxy-D-ribulose 5-phosphate => Indoleglycerol phosphate. 1-(2-Carboxyphenylamino)-1-deoxy-D-ribulose 5-phosphate <=> Indoleglycerol phosphate + CO2 + H2O (R03508, EC 4.1.1.48). Catalysed by indole-3-glycerol phosphate synthase: trpC (ANT_05920).
5) Indoleglycerol phosphate => L-Tryptophan. L-Serine + Indoleglycerol phosphate <=> L-Tryptophan + D-Glyceraldehyde 3-phosphate + H2O (R02722, EC 4.2.1.20). Catalysed by tryptophan synthase alpha chain: trpA (ANT_05890); tryptophan synthase beta chain: trpB (ANT_05900); tryptophan synthase beta chain: trpB (ANT_00850).

## Reaction sequence 5
1) L-Aspartate => 4-Phospho-L-aspartate. ATP + L-Aspartate <=> ADP + 4-Phospho-L-aspartate (R00480, EC 2.7.2.4). Catalysed by aspartate kinase: ANT_10770.
2) 4-Phospho-L-aspartate => L-Aspartate 4-semialdehyde. L-Aspartate 4-semialdehyde + Orthophosphate + NADP+ <=> 4-Phospho-L-aspartate + NADPH + H+ (R02291, EC 1.2.1.11). Catalysed by aspartate-semialdehyde dehydrogenase: asd (ANT_10760).
3) L-Aspartate 4-semialdehyde => L-Homoserine. L-Homoserine + NAD+ <=> L-Aspartate 4-semialdehyde + NADH + H+ (R01773, EC 1.1.1.3). Catalysed by homoserine dehydrogenase: hom (ANT_27540); bifunctional aspartokinase / homoserine dehydrogenase 1: ANT_10770. Alternatively: L-Homoserine + NADP+ <=> L-Aspartate 4-semialdehyde + NADPH + H+ (R01775, EC 1.1.1.3). Catalysed by homoserine dehydrogenase: hom; bifunctional aspartokinase / homoserine dehydrogenase 1: ANT_10770.
4) L-Homoserine => O-Phospho-L-homoserine. ATP + L-Homoserine <=> ADP + O-Phospho-L-homoserine (R01771, EC 2.7.1.39). Catalysed by homoserine kinase: thrB (ANT_04930).
5) O-Phospho-L-homoserine => L-Threonine. O-Phospho-L-homoserine + H2O <=> L-Threonine + Orthophosphate (R01466, EC 4.2.3.1). Catalysed by threonine synthase: thrC (ANT_04670), thrC (ANT_04920), ANT_11770, thrC (ANT_15560), thrC (ANT_19900).

## Reaction sequence 6
1) L-2-Aminoadipate => LysW-gamma-L-alpha-aminoadipate. L-2-Aminoadipate + alpha-Aminoadipate carrier protein LysW + ATP <=> LysW-gamma-L-alpha-aminoadipate + ADP + Orthophosphate (R09775, EC 6.3.2.43). Catalysed by [lysine-biosynthesis-protein LysW]---L-2-aminoadipate ligase: lysX (ANT_08250), lysX (ANT_12410).
2) LysW-gamma-L-alpha-aminoadipate => LysW-gamma-L-alpha-aminoadipyl 6-phosphate. LysW-gamma-L-alpha-aminoadipate + ATP <=> LysW-gamma-L-alpha-aminoadipyl 6-phosphate + ADP (R09776, EC 2.7.2.17). Catalysed by [amino group carrier protein]-L-2-aminoadipate/L-glutamate 6-kinase: argB (ANT_12390).
3) LysW-gamma-L-alpha-aminoadipyl 6-phosphate => LysW-gamma-L-alpha-aminoadipate 6-semialdehyde. LysW-gamma-L-alpha-aminoadipyl 6-phosphate + NADPH + H+ <=> LysW-gamma-L-alpha-aminoadipate 6-semialdehyde + NADP+ + Orthophosphate (R09777, EC 1.2.1.103). Catalysed by [amino group carrier protein]-6-phospho-L-2-aminoadipate/5-phospho-L-glutamate reductase: argC (ANT_12400).
4) LysW-gamma-L-alpha-aminoadipate 6-semialdehyde => LysW-gamma-L-lysine. LysW-gamma-L-alpha-aminoadipate 6-semialdehyde + L-Glutamate <=> LysW-gamma-L-lysine + 2-Oxoglutarate (R09778, EC 2.6.1.118). Catalysed by [amino-group carrier protein]-gamma-(L-lysyl/L-ornithyl)-L-glutamate aminotransferase: argD (ANT_12380).
5) LysW-gamma-L-lysine => L-Lysine. LysW-gamma-L-lysine + H2O <=> L-Lysine + alpha-Aminoadipate carrier protein LysW (R09779, EC 3.5.1.130). Catalysed by [amino group carrier protein]-lysine/ornithine hydrolase: lysK (ANT_12370).

## Reaction sequence 7
1) D-Fructose 6-phosphate + D-Glyceraldehyde 3-phosphate <=> D-Erythrose 4-phosphate + D-Xylulose 5-phosphate (R01067, EC 2.2.1.1). Catalysed by transketolase: tkt (ANT_18080).
2) D-Erythrose 4-phosphate + D-Fructose 6-phosphate <=> Sedoheptulose 7-phosphate + D-Glyceraldehyde 3-phosphate. Sedoheptulose 7-phosphate + D-Glyceraldehyde 3-phosphate <=> D-Erythrose 4-phosphate + D-Fructose 6-phosphate (R08575, EC 2.2.1.2). Catalysed by transaldolase / glucose-6-phosphate isomerase: tal_pgi (ANT_18060).
3) Sedoheptulose 7-phosphate + D-Glyceraldehyde 3-phosphate <=> D-Ribose 5-phosphate + D-Xylulose 5-phosphate (R01641, EC 2.2.1.1). Catalysed by transketolase: tkt.
4) D-Xylulose 5-phosphate <=> D-Ribulose 5-phosphate. D-Ribulose 5-phosphate <=> D-Xylulose 5-phosphate (R01529, EC 5.1.3.1). Catalysed by ribulose-phosphate 3-epimerase: rpe (ANT_15220).
5) D-Ribulose 5-phosphate <=> D-Ribose 5-phosphate. D-Ribose 5-phosphate <=> D-Ribulose 5-phosphate (R01056, EC 5.3.1.6). Catalysed by ribose 5-phosphate isomerase B: ANT_07010, rpiB (ANT_18070).

## Reaction sequence 8
1) Oxaloacetate + Acetyl-CoA => Citrate. Citrate + CoA <=> Acetyl-CoA + H2O + Oxaloacetate (R00351, EC 2.3.3.1, 2.3.3.5). Catalysed by citrate synthase: gltA (ANT_12180); 2-methylcitrate synthase: prpC (ANT_04810).
2) Citrate => Isocitrate. Citrate <=> cis-Aconitate + H2O (R01325, EC 4.2.1.3). Catalysed by aconitate hydratase: citB (ANT_12140). Then: Isocitrate <=> cis-Aconitate + H2O (R01900, EC 4.2.1.3). Catalysed by aconitate hydratase: citB. Alternatively: Citrate <=> Isocitrate (R01324, EC 4.2.1.3). Catalysed by aconitate hydratase: citB.
3) Isocitrate => 2-Oxoglutarate. Isocitrate + NADP+ <=> Oxalosuccinate + NADPH + H+ (R01899, EC 1.1.1.42). Catalysed by isocitrate dehydrogenase: ANT_03940. Then: Oxalosuccinate <=> 2-Oxoglutarate + CO2 (R00268, EC 1.1.1.42). Catalysed by isocitrate dehydrogenase: ANT_03940. Alternatively: Isocitrate + NADP+ <=> 2-Oxoglutarate + CO2 + NADPH + H+ (R00267, EC 1.1.1.42). Catalysed by isocitrate dehydrogenase: ANT_03940.

## Reaction sequence 9
1) L-Glutamate => L-Glutamyl 5-phosphate. ATP + L-Glutamate <=> ADP + L-Glutamyl 5-phosphate (R00239, EC 2.7.2.11). Catalysed by glutamate 5-kinase: proB (ANT_12190).
2) L-Glutamyl 5-phosphate => L-Glutamate 5-semialdehyde. L-Glutamate 5-semialdehyde + Orthophosphate + NADP+ <=> L-Glutamyl 5-phosphate + NADPH + H+ (R03313, EC 1.2.1.41). Catalysed by glutamate-5-semialdehyde dehydrogenase: proA (ANT_12200).
3) L-Glutamate 5-semialdehyde => (S)-1-Pyrroline-5-carboxylate. L-Glutamate 5-semialdehyde <=> (S)-1-Pyrroline-5-carboxylate + H2O (R03314). Non-enzymatic.
4) (S)-1-Pyrroline-5-carboxylate => L-Proline. L-Proline + NADP+ <=> (S)-1-Pyrroline-5-carboxylate + NADPH + H+ (R01251, EC 1.5.1.2). Catalysed by pyrroline-5-carboxylate reductase: proC (ANT_16300).

## Reaction sequence 10
1) Carbamoyl phosphate + L-Ornithine => L-Citrulline. Carbamoyl phosphate + L-Ornithine <=> Orthophosphate + L-Citrulline (R01398, EC 2.1.3.3). Catalysed by ornithine carbamoyltransferase: argF (ANT_18090).
2) L-Citrulline + L-Aspartate => N-(L-Arginino)succinate. ATP + L-Citrulline + L-Aspartate <=> AMP + Diphosphate + N-(L-Arginino)succinate (R01954, EC 6.3.4.5). Catalysed by argininosuccinate synthase: argG (ANT_12440).
3) N-(L-Arginino)succinate => L-Arginine + Fumarate. N-(L-Arginino)succinate <=> Fumarate + L-Arginine (R01086, EC 4.3.2.1). Catalysed by argininosuccinate lyase: argH (ANT_12430).

## Reaction sequence 11
1) L-Serine => O-Acetyl-L-serine. L-Serine + Acetyl-CoA <=> O-Acetyl-L-serine + CoA (R00586, EC 2.3.1.30). Catalysed by serine O-acetyltransferase: cysE (ANT_03930).
2) O-Acetyl-L-serine + Hydrogen sulfide => L-Cysteine. O-Acetyl-L-serine + Hydrogen sulfide <=> L-Cysteine + Acetate (R00897, EC 2.5.1.47). Catalysed by cysteine synthase: ANT_03920, ANT_04650.

## Reaction sequence 12 (genes listed for only part of it)
1) L-Aspartate => 4-Phospho-L-aspartate. Reaction R00480 (ANT_10770), as in step 1 of reaction sequence 5.
2) 4-Phospho-L-aspartate => L-Aspartate 4-semialdehyde. Reaction R02291 (asd), as in step 2 of reaction sequence 5.
3) L-Aspartate 4-semialdehyde => L-Homoserine. Reaction R01773 (hom, ANT_10770), as in step 3 of reaction sequence 5. Alternatively: Reaction R01775 (hom, ANT_10770), as in step 3 of reaction sequence 5.
4) L-Homoserine => O-Succinyl-L-homoserine. Succinyl-CoA + L-Homoserine <=> CoA + O-Succinyl-L-homoserine (R01777, EC 2.3.1.46). Catalysed by homoserine O-succinyltransferase/O-acetyltransferase: metA (ANT_17490).
5) O-Succinyl-L-homoserine => L-Cystathionine. Reaction R03260. No gene is listed for this step.
6) From the product of step 3: L-Homoserine => O-Phospho-L-homoserine. Reaction R01771 (thrB), as in step 4 of reaction sequence 5.
7) O-Phospho-L-homoserine => L-Cystathionine. Reaction R13363. No gene is listed for this step.
8) L-Cystathionine => L-Homocysteine. L-Cystathionine + H2O <=> L-Homocysteine + Ammonia + Pyruvate (R01286, EC 4.4.1.13). Catalysed by cysteine-S-conjugate beta-lyase: ANT_16320.
9) L-Homocysteine => L-Methionine. 5-Methyltetrahydrofolate + L-Homocysteine <=> Tetrahydrofolate + L-Methionine (R00946, EC 2.1.1.13). Catalysed by 5-methyltetrahydrofolate--homocysteine methyltransferase: metH (ANT_11960); methionine synthase / methylenetetrahydrofolate reductase (NADH): ANT_11950.

## Reaction sequence 13 (genes listed for only part of it)
1) Phosphoenolpyruvate + D-Erythrose 4-phosphate => 2-Dehydro-3-deoxy-D-arabino-heptonate 7-phosphate. Phosphoenolpyruvate + D-Erythrose 4-phosphate + H2O <=> 2-Dehydro-3-deoxy-D-arabino-heptonate 7-phosphate + Orthophosphate (R01826, EC 2.5.1.54). Catalysed by 3-deoxy-7-phosphoheptulonate synthase: aroF (ANT_01870).
2) 2-Dehydro-3-deoxy-D-arabino-heptonate 7-phosphate => 3-Dehydroquinate. 2-Dehydro-3-deoxy-D-arabino-heptonate 7-phosphate <=> 3-Dehydroquinate + Orthophosphate (R03083, EC 4.2.3.4). Catalysed by shikimate kinase / 3-dehydroquinate synthase: aroK_aroB (ANT_01920).
3) 3-Dehydroquinate => 3-Dehydroshikimate. 3-Dehydroquinate <=> 3-Dehydroshikimate + H2O (R03084, EC 4.2.1.10). Catalysed by 3-dehydroquinate dehydratase II: aroQ (ANT_29460).
4) 3-Dehydroshikimate => Shikimate. Reaction R02413. No gene is listed for this step.
5) Shikimate => Shikimate 3-phosphate. ATP + Shikimate <=> ADP + Shikimate 3-phosphate (R02412, EC 2.7.1.71). Catalysed by shikimate kinase / 3-dehydroquinate synthase: aroK_aroB.
6) Shikimate 3-phosphate => 5-O-(1-Carboxyvinyl)-3-phosphoshikimate. Reaction R03460. No gene is listed for this step.
7) 5-O-(1-Carboxyvinyl)-3-phosphoshikimate => Chorismate. 5-O-(1-Carboxyvinyl)-3-phosphoshikimate <=> Chorismate + Orthophosphate (R01714, EC 4.2.3.5). Catalysed by chorismate synthase: aroC (ANT_01910).

## Reaction sequence 14 (genes listed for only part of it)
1) L-Aspartate => 4-Phospho-L-aspartate. Reaction R00480 (ANT_10770), as in step 1 of reaction sequence 5.
2) 4-Phospho-L-aspartate => L-Aspartate 4-semialdehyde. Reaction R02291 (asd), as in step 2 of reaction sequence 5.
3) L-Aspartate 4-semialdehyde => (2S,4S)-4-Hydroxy-2,3,4,5-tetrahydrodipicolinate. Reaction R10147. No gene is listed for this step.
4) (2S,4S)-4-Hydroxy-2,3,4,5-tetrahydrodipicolinate => 2,3,4,5-Tetrahydrodipicolinate. Reaction R04198 or R04199. No gene is listed for this step.
5) 2,3,4,5-Tetrahydrodipicolinate => LL-2,6-Diaminoheptanedioate. LL-2,6-Diaminoheptanedioate + 2-Oxoglutarate <=> 2,3,4,5-Tetrahydrodipicolinate + L-Glutamate + H2O (R07613, EC 2.6.1.83). Catalysed by LL-diaminopimelate aminotransferase: ANT_16950.
6) LL-2,6-Diaminoheptanedioate => meso-2,6-Diaminoheptanedioate. Reaction R02735. No gene is listed for this step.
7) meso-2,6-Diaminoheptanedioate => L-Lysine. meso-2,6-Diaminoheptanedioate <=> L-Lysine + CO2 (R00451, EC 4.1.1.20). Catalysed by diaminopimelate decarboxylase: lysA (ANT_15420).

## Reaction sequence 15 (genes listed for only part of it)
1) L-Glutamate => LysW-L-glutamate. Reaction R10929. No gene is listed for this step.
2) LysW-L-glutamate => LysW-L-glutamyl 5-phosphate. LysW-L-glutamate + ATP <=> LysW-L-glutamyl 5-phosphate + ADP (R10930, EC 2.7.2.19). Catalysed by [amino group carrier protein]-L-2-aminoadipate/L-glutamate 6-kinase: argB.
3) LysW-L-glutamyl 5-phosphate => LysW-L-glutamate 5-semialdehyde. LysW-L-glutamyl 5-phosphate + NADPH + H+ <=> LysW-L-glutamate 5-semialdehyde + NADP+ + Orthophosphate (R10931, EC 1.2.1.106). Catalysed by [amino group carrier protein]-6-phospho-L-2-aminoadipate/5-phospho-L-glutamate reductase: argC.
4) LysW-L-glutamate 5-semialdehyde => LysW-L-ornithine. LysW-L-glutamate 5-semialdehyde + L-Glutamate <=> LysW-L-ornithine + 2-Oxoglutarate (R10932, EC 2.6.1.-). Catalysed by [amino-group carrier protein]-gamma-(L-lysyl/L-ornithyl)-L-glutamate aminotransferase: argD.
5) LysW-L-ornithine => L-Ornithine. LysW-L-ornithine + H2O <=> L-Ornithine + alpha-Aminoadipate carrier protein LysW (R10933, EC 3.5.1.132). Catalysed by [amino group carrier protein]-lysine/ornithine hydrolase: lysK.

## Reaction sequence 16
1) Chorismate <=> Prephenate (R01715, EC 5.4.99.5). Catalysed by chorismate mutase: ANT_01860.
2) Prephenate => Phenylpyruvate. Prephenate <=> Phenylpyruvate + H2O + CO2 (R01373, EC 4.2.1.51, 4.2.1.91). Catalysed by arogenate/prephenate dehydratase: ANT_03360.
3) Phenylpyruvate => L-Phenylalanine. L-Phenylalanine + 2-Oxoglutarate <=> Phenylpyruvate + L-Glutamate (R00694, EC 2.6.1.9). Catalysed by histidinol-phosphate aminotransferase: hisC.

## Reaction sequence 17
1) Chorismate => Prephenate. Reaction R01715 (ANT_01860), as in step 1 of reaction sequence 16.
2) Prephenate => 3-(4-Hydroxyphenyl)pyruvate. Prephenate + NAD+ <=> 3-(4-Hydroxyphenyl)pyruvate + CO2 + NADH + H+ (R01728, EC 1.3.1.12). Catalysed by prephenate dehydrogenase: ANT_00660, ANT_01880.
3) 3-(4-Hydroxyphenyl)pyruvate => L-Tyrosine. L-Tyrosine + 2-Oxoglutarate <=> 3-(4-Hydroxyphenyl)pyruvate + L-Glutamate (R00734, EC 2.6.1.9). Catalysed by histidinol-phosphate aminotransferase: hisC.

## Reaction sequence 18 (genes listed for only part of it)
1) Pyruvate => (R)-2-Methylmalate. Reaction R07399. No gene is listed for this step.
2) (R)-2-Methylmalate => 2-Methylmaleate. (R)-2-Methylmalate <=> 2-Methylmaleate + H2O (R03896, EC 4.2.1.35). Catalysed by 3-isopropylmalate/(R)-2-methylmalate dehydratase large subunit: leuC (ANT_03310), leuC (ANT_08220); 3-isopropylmalate/(R)-2-methylmalate dehydratase small subunit: leuD (ANT_03320), leuD (ANT_08230).
3) 2-Methylmaleate => D-erythro-3-Methylmalate. 2-Methylmaleate + H2O <=> D-erythro-3-Methylmalate (R03898, EC 4.2.1.35). Catalysed by 3-isopropylmalate/(R)-2-methylmalate dehydratase large subunit: leuC; 3-isopropylmalate/(R)-2-methylmalate dehydratase small subunit: leuD.
4) D-erythro-3-Methylmalate => 2-Oxobutanoate. 2-Oxobutanoate + CO2 + NADH + H+ <=> D-erythro-3-Methylmalate + NAD+ (R00994, EC 1.1.1.85). Catalysed by 3-isopropylmalate dehydrogenase: leuB (ANT_03340).

## Reaction sequence 19 (genes listed for only part of it)
1) 3-Phospho-D-glycerate <=> 3-Phosphonooxypyruvate. 3-Phospho-D-glycerate + NAD+ <=> 3-Phosphonooxypyruvate + NADH + H+ (R01513, EC 1.1.1.95). Catalysed by D-3-phosphoglycerate dehydrogenase / 2-oxoglutarate reductase: serA (ANT_07000).
2) 3-Phosphonooxypyruvate <=> O-Phospho-L-serine. O-Phospho-L-serine + 2-Oxoglutarate <=> 3-Phosphonooxypyruvate + L-Glutamate (R04173, EC 2.6.1.52). Catalysed by phosphoserine aminotransferase: serC (ANT_30620).
3) O-Phospho-L-serine => L-Serine. Reaction R00582. No gene is listed for this step.

## Reaction sequence 20 (genes listed for only part of it)
1) D-Ribulose 5-phosphate + Formaldehyde <=> D-arabino-Hex-3-ulose 6-phosphate. Reaction R05338. No gene is listed for this step.
2) D-arabino-Hex-3-ulose 6-phosphate <=> D-Fructose 6-phosphate. Reaction R05339. No gene is listed for this step.
3) D-Fructose 6-phosphate <=> D-Fructose 1,6-bisphosphate. ATP + D-Fructose 6-phosphate <=> ADP + D-Fructose 1,6-bisphosphate (R00756, EC 2.7.1.11). Catalysed by 6-phosphofructokinase 1: pfkA (ANT_01840); ATP-dependent phosphofructokinase / diphosphate-dependent phosphofructokinase: ANT_11590.
4) D-Fructose 1,6-bisphosphate <=> D-Glyceraldehyde 3-phosphate. D-Fructose 1,6-bisphosphate <=> Glycerone phosphate + D-Glyceraldehyde 3-phosphate (R01068, EC 4.1.2.13). Catalysed by fructose 1,6-bisphosphate aldolase/phosphatase: ANT_26710; fructose-bisphosphate aldolase, class II: fba (ANT_11600), ANT_24660.

## Further reactions
- L-Threonine => 2-Oxobutanoate. L-Threonine <=> 2-Oxobutanoate + Ammonia (R00996, EC 4.3.1.19). Catalysed by threonine dehydratase: ANT_13350.
- L-Methionine => S-Adenosyl-L-methionine. Orthophosphate + Diphosphate + S-Adenosyl-L-methionine <=> ATP + L-Methionine + H2O (R00177, EC 2.5.1.6). Catalysed by S-adenosylmethionine synthetase: metK (ANT_28140).
- Homoisocitrate => 2-Oxoadipate. Homoisocitrate + NAD+ <=> 2-Oxoadipate + CO2 + NADH + H+ (R01934, EC 1.1.1.87). Catalysed by homoisocitrate dehydrogenase: ANT_08240.
- L-Arogenate => L-Phenylalanine. L-Arogenate <=> L-Phenylalanine + H2O + CO2 (R00691, EC 4.2.1.51, 4.2.1.91). Catalysed by arogenate/prephenate dehydratase: ANT_03360.
- D-Ribose 5-phosphate => 5-Phospho-alpha-D-ribose 1-diphosphate. ATP + D-Ribose 5-phosphate <=> AMP + 5-Phospho-alpha-D-ribose 1-diphosphate (R01049, EC 2.7.6.1). Catalysed by ribose-phosphate pyrophosphokinase: prs (ANT_12630).
- 3-Methyl-2-oxobutanoic acid => alpha-Isopropylmalate. alpha-Isopropylmalate + CoA <=> Acetyl-CoA + 3-Methyl-2-oxobutanoic acid + H2O (R01213, EC 2.3.3.13). Catalysed by 2-isopropylmalate synthase: leuA (ANT_03290), ANT_03330, ANT_08210.
- alpha-Isopropylmalate => (2R,3S)-3-Isopropylmalate. (2R,3S)-3-Isopropylmalate <=> alpha-Isopropylmalate (R10170, EC 4.2.1.33). Catalysed by 3-isopropylmalate/(R)-2-methylmalate dehydratase large subunit: leuC; 3-isopropylmalate/(R)-2-methylmalate dehydratase small subunit: leuD.
- (2R,3S)-3-Isopropylmalate => 4-Methyl-2-oxopentanoate. (2R,3S)-3-Isopropylmalate + NAD+ <=> 4-Methyl-2-oxopentanoate + CO2 + NADH + H+ (R10052, EC 1.1.1.85). Catalysed by 3-isopropylmalate dehydrogenase: leuB.
- L-Aspartate => L-Asparagine. ATP + L-Aspartate + L-Glutamine + H2O <=> AMP + Diphosphate + L-Asparagine + L-Glutamate (R00578, EC 6.3.5.4). Catalysed by asparagine synthase (glutamine-hydrolysing): asnB (ANT_20040), ANT_26200.
- L-Glutamate => L-Glutamine. ATP + L-Glutamate + Ammonia <=> ADP + Orthophosphate + L-Glutamine (R00253, EC 6.3.1.2). Catalysed by glutamine synthetase: glnA (ANT_13030).
- L-Glutamine => L-Glutamate. 2 L-Glutamate + NADP+ <=> L-Glutamine + 2-Oxoglutarate + NADPH + H+ (R00114, EC 1.4.1.13). Catalysed by glutamate synthase (NADPH) large chain: ANT_16260.
- L-Threonine <=> Glycine. L-Threonine <=> Glycine + Acetaldehyde (R00751, EC 4.1.2.48). Catalysed by threonine aldolase: ANT_09810.
- Glycine <=> L-Serine. 5,10-Methylenetetrahydrofolate + Glycine + H2O <=> Tetrahydrofolate + L-Serine (R00945, EC 2.1.2.1). Catalysed by glycine hydroxymethyltransferase: glyA_gcvT (ANT_14870).
- L-Serine => Pyruvate. L-Serine <=> Pyruvate + Ammonia (R00220, EC 4.3.1.17, 4.3.1.19). Catalysed by L-serine dehydratase: ANT_16360; threonine dehydratase: ANT_13350.
- (S)-1-Pyrroline-5-carboxylate => L-Proline. L-Proline + NAD+ <=> (S)-1-Pyrroline-5-carboxylate + NADH + H+ (R01248, EC 1.5.1.2). Catalysed by pyrroline-5-carboxylate reductase: proC.
- O-Phospho-L-serine => L-Cysteine. O-Phospho-L-serine + Hydrogen sulfide <=> L-Cysteine + Orthophosphate (R07274, EC 2.5.1.47). Catalysed by cysteine synthase: ANT_03920, ANT_04650.
- L-Histidinol => L-Histidine. L-Histidinol + 2 NAD+ + H2O <=> L-Histidine + 2 NADH + 2 H+ (R01158, EC 1.1.1.23). Catalysed by histidinol dehydrogenase: hisD.
- L-Leucine <=> 4-Methyl-2-oxopentanoate. L-Leucine + 2-Oxoglutarate <=> 4-Methyl-2-oxopentanoate + L-Glutamate (R01090, EC 2.6.1.42). Catalysed by branched-chain amino acid aminotransferase: ilvE, ANT_14540.

Name of this pathway: Biosynthesis of amino acids - Anaerolinea thermophila
KEGG pathway atm01230
Class: Pathway map

## Modules complete in this genome
- Valine/isoleucine biosynthesis, pyruvate => valine / 2-oxobutanoate => isoleucine (M00019)
- Cysteine biosynthesis, serine => cysteine (M00021)
- Tryptophan biosynthesis, chorismate => tryptophan (M00023)
- Histidine biosynthesis, PRPP => histidine (M00026)
- Lysine biosynthesis, mediated by LysW, 2-aminoadipate => lysine (M00031)
- Citrate cycle, first carbon oxidation, oxaloacetate => 2-oxoglutarate (M00010)
- Glycolysis, core module involving three-carbon compounds (M00002)
- PRPP biosynthesis, ribose-5P => PRPP (M00005)
- Pentose phosphate pathway, non-oxidative phase, fructose-6P => ribose-5P (M00007)
- Proline biosynthesis, glutamate => proline (M00015)
- Threonine biosynthesis, aspartate => homoserine => threonine (M00018)
- Isoleucine biosynthesis, threonine => 2-oxobutanoate => isoleucine (M00570)
- Leucine biosynthesis, 2-oxoisovalerate => 2-oxoisocaproate (M00432)
- Arginine biosynthesis, ornithine => arginine (M00844)
